Starch and sucrose metabolism in Desulfosporosinus acidiphilus SJ4
Subsystem of KBase model GCF_000255115.2, a genome-scale metabolic model of Desulfosporosinus acidiphilus SJ4. It holds 4 reactions and 5 genes.
The model file names no subsystems; reactions are grouped by the subsystem or pathway that their identifiers have in BiGG, VMH, KEGG or MetaCyc, so a group may be only a fragment of its pathway.

1. ATP:alpha-D-glucose-1-phosphate adenylyltransferase, EC 2.7.7.27
   ATP + Glucose-1-phosphate ⇌ PPi + ADPglucose  (cytosol)
   Genes: DESACI_RS03145 and DESACI_RS04770 and DESACI_RS04775

2. Amylomaltase (maltotriose), EC 2.4.1.25, 2.4.1.8, 3.2.1.20
   Maltose + Amylotriose ⇌ D-Glucose + Maltotetraose  (cytosol)
   Genes: DESACI_RS04785 and DESACI_RS03165

3. Amylomaltase (maltotetraose), EC 2.4.1.25, 2.4.1.8, 3.2.1.20
   Maltose + Maltotetraose ⇌ D-Glucose + Maltopentaose  (cytosol)
   Genes: DESACI_RS04785 and DESACI_RS03165

4. Amylomaltase (maltopentaose), EC 2.4.1.25, 2.4.1.8, 3.2.1.20
   Maltose + Maltopentaose ⇌ D-Glucose + Maltohexaose  (cytosol)
   Genes: DESACI_RS04785 and DESACI_RS03165